One subsystem of Path2Models BMID000000140903, a genome-scale metabolic model of Desulfotomaculum ruminis (strain ATCC 23193 / DSM 2154 / NCIB 8452 / DL): 1 reaction and 1 gene.
The model assigns no subsystems; reactions are grouped by the KEGG pathway of their KEGG reaction, so a group may be only a fragment of its pathway. Arrows are two-way because the pipeline did not curate directions.

1. R05055, EC 2.3.2.-, 2.3.2.2, 3.4.13.19, 3.4.14.6
   H2O + leukotriene D4 ⇌ leukotriene E4(1-) + glycine  (intracellular)
   Genes: MetaCyc_GCNL_2179_MONOMER
   KEGG R05055

Subsystem: Arachidonic acid metabolism